Pathway: 2-Oxocarboxylic acid metabolism - Chelatococcus sp. CO-6
KEGG pathway chel01210
Organism: Chelatococcus sp. CO-6 (Prokaryotes > Bacteria > Alphaproteobacteria > Chelatococcus)
Projected from a reference pathway through KEGG orthologs, so not all of it need apply to this organism.
Class: Pathway map

[Valine/isoleucine biosynthesis, pyruvate => valine / 2-oxobutanoate => isoleucine (module M00019, complete in this genome)]
1) Pyruvate => (S)-2-Acetolactate. (S)-2-Acetolactate + CO2 <=> 2 Pyruvate (R00226, EC 2.2.1.6). Catalysed by acetolactate synthase I/II/III large subunit: AL346_01645, AL346_05490, AL346_08075, AL346_21770; acetolactate synthase I/III small subunit: AL346_01635.
2) (S)-2-Acetolactate <=> 3-Hydroxy-3-methyl-2-oxobutanoic acid (R05071, EC 1.1.1.86). Catalysed by ketol-acid reductoisomerase: AL346_01620.
3) 3-Hydroxy-3-methyl-2-oxobutanoic acid => (R)-2,3-Dihydroxy-3-methylbutanoate. (R)-2,3-Dihydroxy-3-methylbutanoate + NADP+ <=> 3-Hydroxy-3-methyl-2-oxobutanoic acid + NADPH + H+ (R04440, EC 1.1.1.86). Catalysed by ketol-acid reductoisomerase: AL346_01620.
- Alternative to steps 2-3: (S)-2-Acetolactate => (R)-2,3-Dihydroxy-3-methylbutanoate. (R)-2,3-Dihydroxy-3-methylbutanoate + NADP+ <=> (S)-2-Acetolactate + NADPH + H+ (R04439, EC 1.1.1.86). Catalysed by ketol-acid reductoisomerase: AL346_01620.
4) (R)-2,3-Dihydroxy-3-methylbutanoate => 3-Methyl-2-oxobutanoic acid. (R)-2,3-Dihydroxy-3-methylbutanoate <=> 3-Methyl-2-oxobutanoic acid + H2O (R04441, EC 4.2.1.9). Catalysed by dihydroxy-acid dehydratase: AL346_11285, AL346_17270.
5) 3-Methyl-2-oxobutanoic acid <=> L-Valine. L-Valine + 2-Oxoglutarate <=> 3-Methyl-2-oxobutanoic acid + L-Glutamate (R01214, EC 2.6.1.42). Catalysed by branched-chain amino acid aminotransferase: AL346_02490, AL346_11955, AL346_17160.
6) New starting compound: 2-Oxobutanoate => (S)-2-Aceto-2-hydroxybutanoate. Pyruvate + 2-Oxobutanoate <=> (S)-2-Aceto-2-hydroxybutanoate + CO2 (R08648, EC 2.2.1.6). Catalysed by acetolactate synthase I/II/III large subunit: AL346_01645, AL346_05490, AL346_08075, AL346_21770; acetolactate synthase I/III small subunit: AL346_01635.
7) (S)-2-Aceto-2-hydroxybutanoate <=> (R)-3-Hydroxy-3-methyl-2-oxopentanoate (R05069, EC 1.1.1.86). Catalysed by ketol-acid reductoisomerase: AL346_01620.
8) (R)-3-Hydroxy-3-methyl-2-oxopentanoate => (R)-2,3-Dihydroxy-3-methylpentanoate. (R)-2,3-Dihydroxy-3-methylpentanoate + NADP+ <=> (R)-3-Hydroxy-3-methyl-2-oxopentanoate + NADPH + H+ (R05068, EC 1.1.1.86). Catalysed by ketol-acid reductoisomerase: AL346_01620.
9) (R)-2,3-Dihydroxy-3-methylpentanoate => (S)-3-Methyl-2-oxopentanoic acid. (R)-2,3-Dihydroxy-3-methylpentanoate <=> (S)-3-Methyl-2-oxopentanoic acid + H2O (R05070, EC 4.2.1.9). Catalysed by dihydroxy-acid dehydratase: AL346_11285, AL346_17270.
10) (S)-3-Methyl-2-oxopentanoic acid <=> L-Isoleucine. L-Isoleucine + 2-Oxoglutarate <=> (S)-3-Methyl-2-oxopentanoic acid + L-Glutamate (R02199, EC 2.6.1.42). Catalysed by branched-chain amino acid aminotransferase: AL346_02490, AL346_11955, AL346_17160.

[Citrate cycle, first carbon oxidation, oxaloacetate => 2-oxoglutarate (module M00010, complete in this genome)]
1) Oxaloacetate + Acetyl-CoA => Citrate. Citrate + CoA <=> Acetyl-CoA + H2O + Oxaloacetate (R00351, EC 2.3.3.1). Catalysed by citrate synthase: gltA (AL346_17795), AL346_20535, AL346_24425.
2) Citrate => Isocitrate. Citrate <=> cis-Aconitate + H2O (R01325, EC 4.2.1.3). Catalysed by aconitate hydratase A / 2-methylisocitrate dehydratase: AL346_09205. Then: Isocitrate <=> cis-Aconitate + H2O (R01900, EC 4.2.1.3). Catalysed by aconitate hydratase A / 2-methylisocitrate dehydratase: AL346_09205. Alternatively: Citrate <=> Isocitrate (R01324, EC 4.2.1.3). Catalysed by aconitate hydratase A / 2-methylisocitrate dehydratase: AL346_09205.
3) Isocitrate => 2-Oxoglutarate. Isocitrate + NADP+ <=> Oxalosuccinate + NADPH + H+ (R01899, EC 1.1.1.42). Catalysed by isocitrate dehydrogenase: AL346_01145. Then: Oxalosuccinate <=> 2-Oxoglutarate + CO2 (R00268, EC 1.1.1.42). Catalysed by isocitrate dehydrogenase: AL346_01145. Alternatively: Isocitrate + NADP+ <=> 2-Oxoglutarate + CO2 + NADPH + H+ (R00267, EC 1.1.1.42). Catalysed by isocitrate dehydrogenase: AL346_01145.

[Ornithine biosynthesis, glutamate => ornithine (module M00028, complete in this genome)]
1) L-Glutamate => N-Acetyl-L-glutamate. Acetyl-CoA + L-Glutamate <=> CoA + N-Acetyl-L-glutamate (R00259, EC 2.3.1.1). Catalysed by glutamate N-acetyltransferase / amino-acid N-acetyltransferase: AL346_07490.
2) N-Acetyl-L-glutamate => N-Acetyl-L-glutamate 5-phosphate. ATP + N-Acetyl-L-glutamate <=> ADP + N-Acetyl-L-glutamate 5-phosphate (R02649, EC 2.7.2.8). Catalysed by acetylglutamate kinase: AL346_08270.
3) N-Acetyl-L-glutamate 5-phosphate => N-Acetyl-L-glutamate 5-semialdehyde. N-Acetyl-L-glutamate 5-semialdehyde + Orthophosphate + NADP+ <=> N-Acetyl-L-glutamate 5-phosphate + NADPH + H+ (R03443, EC 1.2.1.38). Catalysed by N-acetyl-gamma-glutamyl-phosphate reductase: AL346_00350.
4) N-Acetyl-L-glutamate 5-semialdehyde => N-Acetylornithine. N-Acetylornithine + 2-Oxoglutarate <=> N-Acetyl-L-glutamate 5-semialdehyde + L-Glutamate (R02283, EC 2.6.1.11). Catalysed by acetylornithine/N-succinyldiaminopimelate aminotransferase: AL346_09315.
5) N-Acetylornithine => L-Ornithine. N-Acetylornithine + H2O <=> Acetate + L-Ornithine (R00669, EC 3.5.1.16). Catalysed by acetylornithine deacetylase: AL346_09335, AL346_17040. Alternatively: N-Acetylornithine + L-Glutamate <=> L-Ornithine + N-Acetyl-L-glutamate (R02282, EC 2.3.1.35). Catalysed by glutamate N-acetyltransferase / amino-acid N-acetyltransferase: AL346_07490.

[Leucine biosynthesis, 2-oxoisovalerate => 2-oxoisocaproate (module M00432, complete in this genome)]
1) 3-Methyl-2-oxobutanoic acid + Acetyl-CoA => alpha-Isopropylmalate. alpha-Isopropylmalate + CoA <=> Acetyl-CoA + 3-Methyl-2-oxobutanoic acid + H2O (R01213, EC 2.3.3.13). Catalysed by 2-isopropylmalate synthase: AL346_01560, AL346_14535.
2) alpha-Isopropylmalate => (2R,3S)-3-Isopropylmalate. alpha-Isopropylmalate <=> 2-Isopropylmaleate + H2O (R03968, EC 4.2.1.33). Catalysed by 3-isopropylmalate/(R)-2-methylmalate dehydratase large subunit: AL346_09860; 3-isopropylmalate/(R)-2-methylmalate dehydratase small subunit: AL346_09840. Then: (2R,3S)-3-Isopropylmalate <=> 2-Isopropylmaleate + H2O (R04001, EC 4.2.1.33). Catalysed by 3-isopropylmalate/(R)-2-methylmalate dehydratase large subunit: AL346_09860; 3-isopropylmalate/(R)-2-methylmalate dehydratase small subunit: AL346_09840.
3) (2R,3S)-3-Isopropylmalate => 4-Methyl-2-oxopentanoate. (2R,3S)-3-Isopropylmalate + NAD+ <=> (2S)-2-Isopropyl-3-oxosuccinate + NADH + H+ (R04426, EC 1.1.1.85). Catalysed by 3-isopropylmalate dehydrogenase: AL346_05095, AL346_09820. Then: 4-Methyl-2-oxopentanoate + CO2 <=> (2S)-2-Isopropyl-3-oxosuccinate (R01652). Non-enzymatic.

[Isoleucine biosynthesis, pyruvate => 2-oxobutanoate (module M00535, partly present)]
1) Pyruvate => (R)-2-Methylmalate. Reaction R07399. No gene is listed for this step.
2) (R)-2-Methylmalate => 2-Methylmaleate. (R)-2-Methylmalate <=> 2-Methylmaleate + H2O (R03896, EC 4.2.1.35). Catalysed by 3-isopropylmalate/(R)-2-methylmalate dehydratase large subunit: AL346_09860; 3-isopropylmalate/(R)-2-methylmalate dehydratase small subunit: AL346_09840.
3) 2-Methylmaleate => D-erythro-3-Methylmalate. 2-Methylmaleate + H2O <=> D-erythro-3-Methylmalate (R03898, EC 4.2.1.35). Catalysed by 3-isopropylmalate/(R)-2-methylmalate dehydratase large subunit: AL346_09860; 3-isopropylmalate/(R)-2-methylmalate dehydratase small subunit: AL346_09840.
4) D-erythro-3-Methylmalate => 2-Oxobutanoate. 2-Oxobutanoate + CO2 + NADH + H+ <=> D-erythro-3-Methylmalate + NAD+ (R00994, EC 1.1.1.85). Catalysed by 3-isopropylmalate dehydrogenase: AL346_05095, AL346_09820.

[Further reactions]
- L-Aspartate => 4-Phospho-L-aspartate. ATP + L-Aspartate <=> ADP + 4-Phospho-L-aspartate (R00480, EC 2.7.2.4). Catalysed by aspartate kinase: AL346_09660.
- 4-Phospho-L-aspartate => L-Aspartate 4-semialdehyde. L-Aspartate 4-semialdehyde + Orthophosphate + NADP+ <=> 4-Phospho-L-aspartate + NADPH + H+ (R02291, EC 1.2.1.11). Catalysed by aspartate-semialdehyde dehydrogenase: AL346_09805.
- Links 2-Oxoglutarate + L-Phenylalanine and L-Glutamate + Phenylpyruvate. L-Phenylalanine + 2-Oxoglutarate <=> Phenylpyruvate + L-Glutamate (R00694, EC 2.6.1.1). Catalysed by aspartate aminotransferase: AL346_02275.
- Links 2-Oxoglutarate + L-Tyrosine and L-Glutamate + 3-(4-Hydroxyphenyl)pyruvate. L-Tyrosine + 2-Oxoglutarate <=> 3-(4-Hydroxyphenyl)pyruvate + L-Glutamate (R00734, EC 2.6.1.1). Catalysed by aspartate aminotransferase: AL346_02275.
- 2-Oxoglutarate => Succinyl-CoA. 2-Oxoglutarate + CoA + NAD+ <=> Succinyl-CoA + CO2 + NADH + H+ (R08549, EC 1.2.1.105). Catalysed by 2-oxoglutarate dehydrogenase E1 component: sucA (AL346_08845); dihydrolipoyl dehydrogenase: AL346_02130, AL346_08835, AL346_17925; 2-oxoglutarate dehydrogenase E2 component (dihydrolipoamide succinyltransferase): AL346_08840.
- 2-Oxoadipate => Glutaryl-CoA. 2-Oxoadipate + CoA + NAD+ <=> Glutaryl-CoA + CO2 + NADH + H+ (R01933, EC 1.2.1.-). Catalysed by dihydrolipoyl dehydrogenase: AL346_02130, AL346_08835, AL346_17925; 2-oxoglutarate dehydrogenase E2 component (dihydrolipoamide succinyltransferase): AL346_08840.
- Pyruvate => Acetyl-CoA. Pyruvate + CoA + NAD+ <=> Acetyl-CoA + CO2 + NADH + H+ (R00209, EC 1.2.1.104). Catalysed by pyruvate dehydrogenase E1 component subunit alpha: AL346_17910; pyruvate dehydrogenase E1 component subunit beta: AL346_17915; pyruvate dehydrogenase E1 component: AL346_12015; dihydrolipoyl dehydrogenase: AL346_02130, AL346_08835, AL346_17925; pyruvate dehydrogenase E2 component (dihydrolipoyllysine-residue acetyltransferase): AL346_11400, AL346_17920, AL346_22565.
- 3-Methyl-2-oxobutanoic acid => 2-Methylpropanoyl-CoA. 3-Methyl-2-oxobutanoic acid + CoA + NAD+ <=> 2-Methylpropanoyl-CoA + CO2 + NADH + H+ (R01210, EC 1.2.1.25). Catalysed by 2-oxoisovalerate dehydrogenase E1 component subunit alpha: AL346_02115; 2-oxoisovalerate dehydrogenase E1 component subunit beta: AL346_02120; dihydrolipoyl dehydrogenase: AL346_02130, AL346_08835, AL346_17925; 2-oxoisovalerate dehydrogenase E2 component (dihydrolipoyl transacylase): AL346_02125; 2-oxoisovalerate dehydrogenase E1 component: AL346_04700.
- 2-Oxobutanoate <=> (S)-2-Aminobutanoate. (S)-2-Aminobutanoate + 2-Oxoglutarate <=> 2-Oxobutanoate + L-Glutamate (R10991, EC 2.6.1.42). Catalysed by branched-chain amino acid aminotransferase: AL346_02490, AL346_11955, AL346_17160.
- (S)-3-Methyl-2-oxopentanoic acid => (S)-2-Methylbutanoyl-CoA. (S)-3-Methyl-2-oxopentanoic acid + CoA + NAD+ <=> (S)-2-Methylbutanoyl-CoA + CO2 + NADH + H+ (R03171, EC 1.2.1.25). Catalysed by 2-oxoisovalerate dehydrogenase E1 component subunit alpha: AL346_02115; 2-oxoisovalerate dehydrogenase E1 component subunit beta: AL346_02120; dihydrolipoyl dehydrogenase: AL346_02130, AL346_08835, AL346_17925; 2-oxoisovalerate dehydrogenase E2 component (dihydrolipoyl transacylase): AL346_02125; 2-oxoisovalerate dehydrogenase E1 component: AL346_04700.
- Oxaloacetate <=> L-Aspartate. L-Aspartate + 2-Oxoglutarate <=> Oxaloacetate + L-Glutamate (R00355, EC 2.6.1.1). Catalysed by aspartate aminotransferase: AL346_02275.
- alpha-Isopropylmalate => (2R,3S)-3-Isopropylmalate. (2R,3S)-3-Isopropylmalate <=> alpha-Isopropylmalate (R10170, EC 4.2.1.33). Catalysed by 3-isopropylmalate/(R)-2-methylmalate dehydratase large subunit: AL346_09860; 3-isopropylmalate/(R)-2-methylmalate dehydratase small subunit: AL346_09840.
- (2R,3S)-3-Isopropylmalate => 4-Methyl-2-oxopentanoate. (2R,3S)-3-Isopropylmalate + NAD+ <=> 4-Methyl-2-oxopentanoate + CO2 + NADH + H+ (R10052, EC 1.1.1.85). Catalysed by 3-isopropylmalate dehydrogenase: AL346_05095, AL346_09820.
- 4-Methyl-2-oxopentanoate <=> L-Leucine. L-Leucine + 2-Oxoglutarate <=> 4-Methyl-2-oxopentanoate + L-Glutamate (R01090, EC 2.6.1.42). Catalysed by branched-chain amino acid aminotransferase: AL346_02490, AL346_11955, AL346_17160.
- 4-Methyl-2-oxopentanoate => 3-Methylbutanoyl-CoA. 4-Methyl-2-oxopentanoate + CoA + NAD+ <=> 3-Methylbutanoyl-CoA + CO2 + NADH + H+ (R01651, EC 1.2.1.25). Catalysed by 2-oxoisovalerate dehydrogenase E1 component subunit alpha: AL346_02115; 2-oxoisovalerate dehydrogenase E1 component subunit beta: AL346_02120; dihydrolipoyl dehydrogenase: AL346_02130, AL346_08835, AL346_17925; 2-oxoisovalerate dehydrogenase E2 component (dihydrolipoyl transacylase): AL346_02125; 2-oxoisovalerate dehydrogenase E1 component: AL346_04700.
- 2-(2'-Methylthio)ethylmalic acid <=> 3-(2'-Methylthio)ethylmalic acid (R08620, EC 4.2.1.170). Catalysed by 3-isopropylmalate/(R)-2-methylmalate dehydratase large subunit: AL346_09860.
- Links 2-Oxo-5-methylthiopentanoic acid and Homomethionine. 2-Oxo-5-methylthiopentanoic acid + L-Amino acid <=> Homomethionine + 2-Oxo acid (R08622, EC 2.6.1.-). Catalysed by branched-chain amino acid aminotransferase: AL346_02490, AL346_11955, AL346_17160.
- 2-(3'-Methylthio)propylmalic acid <=> 3-(3'-Methylthio)propylmalic acid (R08624, EC 4.2.1.170). Catalysed by 3-isopropylmalate/(R)-2-methylmalate dehydratase large subunit: AL346_09860.
- Links 2-Oxo-6-methylthiohexanoic acid and Dihomomethionine. 2-Oxo-6-methylthiohexanoic acid + L-Amino acid <=> Dihomomethionine + 2-Oxo acid (R08626, EC 2.6.1.-). Catalysed by branched-chain amino acid aminotransferase: AL346_02490, AL346_11955, AL346_17160.
- 2-(4'-Methylthio)butylmalic acid <=> 3-(4'-Methylthio)butylmalic acid (R08628, EC 4.2.1.170). Catalysed by 3-isopropylmalate/(R)-2-methylmalate dehydratase large subunit: AL346_09860.
- 2-(5'-Methylthio)pentylmalic acid <=> 3-(5'-Methylthio)pentylmalic acid (R08634, EC 4.2.1.170). Catalysed by 3-isopropylmalate/(R)-2-methylmalate dehydratase large subunit: AL346_09860.
- 2-(6'-Methylthio)hexylmalic acid <=> 3-(6'-Methylthio)hexylmalic acid (R08641, EC 4.2.1.170). Catalysed by 3-isopropylmalate/(R)-2-methylmalate dehydratase large subunit: AL346_09860.
- 2-(7'-Methylthio)heptylmalic acid <=> 3-(7'-Methylthio)heptylmalic acid (R08645, EC 4.2.1.170). Catalysed by 3-isopropylmalate/(R)-2-methylmalate dehydratase large subunit: AL346_09860.

[Modules complete in this genome]
- Valine/isoleucine biosynthesis, pyruvate => valine / 2-oxobutanoate => isoleucine (M00019)
- Ornithine biosynthesis, glutamate => ornithine (M00028)
- Citrate cycle, first carbon oxidation, oxaloacetate => 2-oxoglutarate (M00010)
- Citrate cycle, second carbon oxidation, 2-oxoglutarate => oxaloacetate (M00011)
- Leucine biosynthesis, 2-oxoisovalerate => 2-oxoisocaproate (M00432)
- Pyruvate oxidation, pyruvate => acetyl-CoA (M00307)
